# Cardiolipin Biosynthesis CL(22:5(4Z,7Z,10Z,13Z,16Z)/16:0/22:5(4Z,7Z,10Z,13Z,16Z)/22:5(4Z,7Z,10Z,13Z,16Z)) (SMP0095299, PW096320)

Organism: Rattus norvegicus
Category: Metabolite Pathway / Metabolic

## Description
Cardiolipin (CL) is an important component of the inner mitochondrial membrane where it constitutes about 20% of the total lipid composition. It is essential for the optimal function of numerous enzymes that are involved in mitochondrial energy metabolism (Wikipedia). Cardiolipin biosynthesis occurs mainly in the mitochondria, but there also exists an alternative synthesis route for CDP-diacylglycerol that takes place in the endoplasmic reticulum. This second route may supplement this pathway. All membrane-localized enzymes are coloured dark green in the image. First, dihydroxyacetone phosphate (or glycerone phosphate) from glycolysis is used by the cytosolic enzyme glycerol-3-phosphate dehydrogenase [NAD(+)] to synthesize sn-glycerol 3-phosphate. Second, the mitochondrial outer membrane enzyme glycerol-3-phosphate acyltransferase esterifies an acyl-group to the sn-1 position of sn-glycerol 3-phosphate to form 1-acyl-sn-glycerol 3-phosphate (lysophosphatidic acid or LPA). Third, the enzyme 1-acyl-sn-glycerol-3-phosphate acyltransferase converts LPA into phosphatidic acid (PA or 1,2-diacyl-sn-glycerol 3-phosphate) by esterifying an acyl-group to the sn-2 position of the glycerol backbone. PA is then transferred to the inner mitochondrial membrane to continue cardiolipin synthesis. Fourth, magnesium-dependent phosphatidate cytidylyltransferase catalyzes the conversion of PA into CDP-diacylglycerol. Fifth, CDP-diacylglycerol--glycerol-3-phosphate 3-phosphatidyltransferase synthesizes phosphatidylglycerophosphate (PGP). Sixth, phosphatidylglycerophosphatase and protein-tyrosine phosphatase dephosphorylates PGP to form phosphatidylglycerol (PG). Last, cardiolipin synthase catalyzes the synthesis of cardiolipin by transferring a phosphatidyl group from a second CDP-diacylglycerol to PG. It requires a divalent metal cation cofactor.

## Proteins
Phosphatidate cytidylyltransferase (Cds2, G3V8W2); Phosphatidylglycerophosphatase and protein-tyrosine phosphatase 1 (Ptpmt1, G3V7B6); CDP-diacylglycerol--glycerol-3-phosphate 3-phosphatidyltransferase (Pgs1, D4A5W8); Cardiolipin synthase (CMP-forming) (Crls1, Q5U2V5); Glycerol-3-phosphate dehydrogenase [NAD(+)] (Gpd1l, D3ZAP9); Glycerol-3-phosphate acyltransferase 2, mitochondrial (Gpat2, D3ZI76); 1-acylglycerol-3-phosphate O-acyltransferase 1

## Metabolites
CDP-DG(22:5(4Z,7Z,10Z,13Z,16Z)/16:0); CDP-DG(22:5(4Z,7Z,10Z,13Z,16Z)/22:5(4Z,7Z,10Z,13Z,16Z)); CL(22:5(4Z,7Z,10Z,13Z,16Z)/16:0/22:5(4Z,7Z,10Z,13Z,16Z)/22:5(4Z,7Z,10Z,13Z,16Z)); Coenzyme A; Cytidine monophosphate; Cytidine triphosphate; Dihydroxyacetone phosphate; Glycerol 3-phosphate; Hydrogen Ion; LPA(22:5(4Z,7Z,10Z,13Z,16Z)/0:0); NAD; NADH; Osbondoyl-CoA; PA(22:5(4Z,7Z,10Z,13Z,16Z)/16:0); PG(22:5(4Z,7Z,10Z,13Z,16Z)/16:0); PGP(22:5(4Z,7Z,10Z,13Z,16Z)/16:0); Palmityl-CoA; Phosphate; Pyrophosphate; Water

## Steps
1. NADH + Dihydroxyacetone phosphate + Hydrogen Ion => NAD + Glycerol 3-phosphate; catalysed by Glycerol-3-phosphate dehydrogenase [NAD(+)], cytoplasmic (Gpd1l)
2. Osbondoyl-CoA + Glycerol 3-phosphate => Coenzyme A + LPA(22:5(4Z,7Z,10Z,13Z,16Z)/0:0); catalysed by Glycerol-3-phosphate acyltransferase 2, mitochondrial (Gpat2)
3. Palmityl-CoA + LPA(22:5(4Z,7Z,10Z,13Z,16Z)/0:0) => Coenzyme A + PA(22:5(4Z,7Z,10Z,13Z,16Z)/16:0); catalysed by 1-acylglycerol-3-phosphate O-acyltransferase 1
4. Transport: PA(22:5(4Z,7Z,10Z,13Z,16Z)/16:0) [Mitochondrial Outer Membrane] => PA(22:5(4Z,7Z,10Z,13Z,16Z)/16:0) [Mitochondrial Inner Membrane]
5. Cytidine triphosphate + PA(22:5(4Z,7Z,10Z,13Z,16Z)/16:0) => Pyrophosphate + CDP-DG(22:5(4Z,7Z,10Z,13Z,16Z)/16:0); catalysed by Phosphatidate cytidylyltransferase (Cds2); EC 2.7.7.41
6. Glycerol 3-phosphate + CDP-DG(22:5(4Z,7Z,10Z,13Z,16Z)/16:0) => Cytidine monophosphate + PGP(22:5(4Z,7Z,10Z,13Z,16Z)/16:0); catalysed by CDP-diacylglycerol--glycerol-3-phosphate 3-phosphatidyltransferase (Pgs1); EC 2.7.8.5
7. Water + PGP(22:5(4Z,7Z,10Z,13Z,16Z)/16:0) => PG(22:5(4Z,7Z,10Z,13Z,16Z)/16:0) + Phosphate; catalysed by Phosphatidylglycerophosphatase and protein-tyrosine phosphatase 1 (Ptpmt1)
8. PG(22:5(4Z,7Z,10Z,13Z,16Z)/16:0) + CDP-DG(22:5(4Z,7Z,10Z,13Z,16Z)/22:5(4Z,7Z,10Z,13Z,16Z)) => Cytidine monophosphate + CL(22:5(4Z,7Z,10Z,13Z,16Z)/16:0/22:5(4Z,7Z,10Z,13Z,16Z)/22:5(4Z,7Z,10Z,13Z,16Z)); catalysed by Cardiolipin synthase (CMP-forming) (Crls1)

## Linked pathways
Glycolysis via Dihydroxyacetone phosphate

## References
PMID 15057822, PMID 22673903, PMID 15489334, PMID 15632090